One subsystem of S26_minglc_871_04-11-2021 (andreas-wagner-uzh/community-assembly-2022), a genome-scale metabolic model of an organism or community that the file does not name: 7 reactions.
The model file names no subsystems; reactions are grouped by the subsystem or pathway that their identifiers have in BiGG, VMH, KEGG or MetaCyc, so a group may be only a fragment of its pathway.

- H2O + 4-Imidazolone-5-propanoate → N-Formimino-L-glutamate in the cytosol. 4-imidazolone-5-propanoate amidohydrolase, no gene assigned.
- ATP + ala-B + 1-Methylhistidine → PPi + AMP + Anserine in the cytosol. N(pai)-Methyl-L-histidine:beta-alanine ligase (AMP-forming), no gene assigned.
- H2O + NAD + Imidazole acetaldehyde → NADH + H+ + 4-Imidazoleacetate in the cytosol. Imidazole acetaldehyde:NAD+ oxidoreductase, no gene assigned.
- H2O + N-Formyl-L-glutamate → L-Glutamate + for in the cytosol. N-Formyl-L-glutamate amidohydrolase, no gene assigned.
- H2O + N-Carbamyl-L-glutamate → CO2 + NH3 + L-Glutamate in the cytosol. rxn00188, no gene assigned.
- NAD + histd → NADH + H+ + L-Histidinal in the cytosol. L-Histidinol:NAD+ oxidoreductase, no gene assigned.
- H2O + NAD + L-Histidinal → NADH + H+ + L-Histidine in the cytosol. L-Histidinal:NAD+ oxidoreductase, no gene assigned.

Subsystem: Histidine metabolism